One subsystem of Path2Models BMID000000141648, a genome-scale metabolic model of Corynebacterium ulcerans (strain BR-AD22): 16 reactions and 28 genes.
The model assigns no subsystems; reactions are grouped by the KEGG pathway of their KEGG reaction, so a group may be only a fragment of its pathway. Arrows are two-way because the pipeline did not curate directions.

1. ATP:L-aspartate 4-phosphotransferase, EC 2.7.2.4
   ATP + L-aspartate(1-) <=> 4-phosphonato-L-aspartic acid(2-) + ADP  (intracellular)
   Genes: CULC22_00219 or MetaCyc_GHG6_227_MONOMER

2. L-Aspartate-4-semialdehyde:NADP+ oxidoreductase (phosphorylating), EC 1.2.1.11
   H(+) + 4-phosphonato-L-aspartic acid(2-) + NADPH <=> L-aspartate 4-semialdehyde + NADP(+) + phosphate  (intracellular)
   Genes: CULC22_00221 or MetaCyc_GHG6_229_MONOMER

3. L-Homoserine:NAD+ oxidoreductase, EC 1.1.1.3
   H(+) + NADH(2-) + L-aspartate 4-semialdehyde <=> L-homoserine zwitterion + NAD(+)  (intracellular)
   Genes: CULC22_00894

4. L-homoserine:NADP+ oxidoreductase, EC 1.1.1.3
   H(+) + L-aspartate 4-semialdehyde + NADPH <=> L-homoserine zwitterion + NADP(+)  (intracellular)
   Genes: CULC22_00894 or MetaCyc_GHG6_913_MONOMER

5. 2,3,4,5-Tetrahydrodipicolinate:NADP+ oxidoreductase, EC 1.3.1.26
   H(+) + NADPH + (S)-2,3-dihydrodipicolinate <=> (S)-2,3,4,5-tetrahydrodipicolinate(2-) + NADP(+)  (intracellular)
   Genes: CULC22_01376

6. 2,3,4,5-Tetrahydrodipicolinate:NAD+ oxidoreductase, EC 1.3.1.26
   H(+) + NADH(2-) + (S)-2,3-dihydrodipicolinate <=> (S)-2,3,4,5-tetrahydrodipicolinate(2-) + NAD(+)  (intracellular)
   Genes: CULC22_01376

7. Succinyl-CoA:2,3,4,5-tetrahydropyridine-2,6-dicarboxylate N-succinyltransferase, EC 2.3.1.117
   H2O + (S)-2,3,4,5-tetrahydrodipicolinate(2-) + succinyl-CoA(5-) <=> CoA + L-2-succinylamino-6-oxoheptanedioate(3-)  (intracellular)
   Genes: CULC22_00837 or CULC22_00839

8. N-Succinyl-L-2,6-diaminoheptanedioate:2-oxoglutarate amino-transferase, EC 2.6.1.17
   L-2-succinylamino-6-oxoheptanedioate(3-) + L-glutamate <=> N-(3-carboxylatopropionyl)-LL-2,6-diaminopimelate(2-) + 2-oxoglutarate  (intracellular)
   Genes: CULC22_00641 or MetaCyc_GHG6_1045_MONOMER

9. N-Succinyl-LL-2,6-diaminoheptanedioate amidohydrolase, EC 3.5.1.18
   succinate(2-) + (2S,6S)-2,6-diaminopimelic acid dizwitterion <=> N-(3-carboxylatopropionyl)-LL-2,6-diaminopimelate(2-) + H2O  (intracellular)
   Genes: CULC22_00840 or MetaCyc_GHG6_858_MONOMER

10. R04336, EC 3.5.99.-
   H(+) + H2O + (S)-2,3,4,5-tetrahydrodipicolinate(2-) <=> (S)-2-amino-6-oxopimelate  (intracellular)

11. L-aspartate-4-semialdehyde hydro-lyase [adding pyruvate and cyclizing; (2S,4S)-4-hydroxy-2,3,4,5-tetrahydrodipicolinate-forming], EC 4.3.3.-, 4.3.3.7
   pyruvate + L-aspartate 4-semialdehyde <=> H(+) + H2O + (4S)-4-hydroxy-2,3,4,5-tetrahydro-(2S)-dipicolinate  (intracellular)
   Genes: CULC22_01374 or CULC22_01791 or CULC22_02306 or MetaCyc_GHG6_1407_MONOMER or MetaCyc_GHG6_2354_MONOMER

12. UDP-N-acetylmuramoyl-L-alanyl-D-glutamyl-meso-2,6-diaminoheptanedioate:D-alanyl-D-alanine ligase(ADP-forming), EC 6.3.2.10, 6.3.2.15
   H(+) + UDP-N-acetylmuramoyl-L-alanyl-D-glutamyl-6-carboxy-L-lysyl-D-alanyl-D-alanine + ADP + phosphate <=> UDP-N-acetylmuramoyl-L-alanyl-D-gamma-glutamyl-meso-2,6-diaminoheptanedioate(4-) + ATP + D-alanyl-D-alanine  (intracellular)
   Genes: CULC22_01516 or MetaCyc_GHG6_1549_MONOMER

13. UDP-N-acetylmuramoyl-L-alanyl-D-glutamate:(L)-meso-2,6-diaminoheptanedioate gamma-ligase (ADP-forming), EC 6.3.2.13
   H(+) + UDP-N-acetylmuramoyl-L-alanyl-D-gamma-glutamyl-meso-2,6-diaminoheptanedioate(4-) + ADP + phosphate <=> ATP + meso-2,6-diaminopimelic acid dizwitterion + UDP-N-acetylmuramoyl-L-alanyl-D-glutamate(4-)  (intracellular)
   Genes: CULC22_01517 or MetaCyc_GHG6_1550_MONOMER

14. LL-2,6-Diaminoheptanedioate 2-epimerase, EC 5.1.1.7
   (2S,6S)-2,6-diaminopimelic acid dizwitterion <=> meso-2,6-diaminopimelic acid dizwitterion  (intracellular)
   Genes: CULC22_01352 or MetaCyc_GHG6_1385_MONOMER

15. meso-2,6-diaminoheptanedioate carboxy-lyase (L-lysine-forming), EC 4.1.1.20
   H(+) + meso-2,6-diaminopimelic acid dizwitterion <=> CO(2) + L-lysinium(1+)  (intracellular)
   Genes: CULC22_00670 or CULC22_00893 or MetaCyc_GHG6_912_MONOMER

16. 2-Hydroxybutane-1,2,4-tricarboxylate hydro-lyase, EC 4.2.1.114, 4.2.1.36, 4.2.1.79
   H2O + but-1-ene-1,2,4-tricarboxylate <=> (2R)-homocitrate  (intracellular)
   Genes: CULC22_01150

Genes: CULC22_00219, MetaCyc_GHG6_227_MONOMER, CULC22_00221, MetaCyc_GHG6_229_MONOMER, CULC22_00894, MetaCyc_GHG6_913_MONOMER, CULC22_01516, MetaCyc_GHG6_1549_MONOMER, CULC22_01374, CULC22_01791, CULC22_02306, MetaCyc_GHG6_1407_MONOMER, MetaCyc_GHG6_2354_MONOMER, CULC22_01376, CULC22_00837, CULC22_00839, CULC22_00641, MetaCyc_GHG6_1045_MONOMER, CULC22_00840, MetaCyc_GHG6_858_MONOMER, CULC22_01352, MetaCyc_GHG6_1385_MONOMER, CULC22_00670, CULC22_00893, MetaCyc_GHG6_912_MONOMER, CULC22_01517, MetaCyc_GHG6_1550_MONOMER, CULC22_01150

Subsystem: Lysine biosynthesis